One subsystem of lane121s003960_shovill (franciscozorrilla/soil_auxo), a genome-scale metabolic model of an organism or community that the file does not name: 86 reactions and 62 genes.
The model file names no subsystems; reactions are grouped by the subsystem or pathway that their identifiers have in BiGG, VMH, KEGG or MetaCyc, so a group may be only a fragment of its pathway.

1. Adenylate kinase, EC 2.7.4.3
   AMP + ATP ⇌ 2 ADP  (cytosol)
   Genes: contig00012_117
   Rhea 12973, 12974; KEGG R00127; MetaNetX MNXR95450

2. ADPribose diphosphatase, EC 3.6.1.13
   ADPribose + H2O → AMP + 2 H+ + Alpha-D-Ribose 5-phosphate  (cytosol)
   Genes: contig00001_113 or contig00006_5 or contig00022_17
   MetaNetX MNXR95480

3. ATP amine hydrolysis (spontaneous), EC 3.5.4.17, 3.5.4.18
   ATP + H2O + H+ → ITP + Ammonium  (cytosol)
   Genes: none (spontaneous)
   Rhea 13037, 13038; KEGG R00088; MetaNetX MNXR96130

4. Nucleoside-triphosphatase (ITP), EC 3.6.1.5
   H2O + ITP → H+ + IDP + Phosphate  (cytosol)
   Genes: contig00001_321 or contig00003_132 or contig00021_5
   Rhea 28330, 28331; KEGG R00719; MetaNetX MNXR100892

5. Nucleoside triphosphate pyrophosphorylase (itp), EC 3.6.1.-, 3.6.1.8, 3.6.1.9
   H2O + ITP → H+ + IMP + Diphosphate  (cytosol)
   Genes: contig00022_49 or contig00035_21
   Rhea 29399, 29400; KEGG R00720; MetaNetX MNXR102056

6. Cytidylate kinase (CMP), EC 2.7.4.14, 2.7.4.25
   ATP + CMP ⇌ ADP + CDP  (cytosol)
   Genes: contig00005_142
   Rhea 11600, 11601; KEGG R00512; MetaNetX MNXR97047

7. Nucleoside-diphosphate kinase (ATP:CDP), EC 2.7.4.6
   ATP + CDP ⇌ ADP + CTP  (cytosol)
   Genes: contig00005_129
   Rhea 25237, 25238; KEGG R00570; MetaNetX MNXR101936

8. Nucleoside-triphosphatase (CTP), EC 3.6.1.15, 3.6.1.5
   CTP + H2O → CDP + H+ + Phosphate  (cytosol)
   Genes: contig00001_321 or contig00003_132
   Rhea 29387, 29388; KEGG R00569; MetaNetX MNXR102045

9. Ribonucleoside-diphosphate reductase (CDP), EC 1.17.4.1
   CDP + Reduced thioredoxin → DCDP + H2O + Oxidized thioredoxin  (cytosol)
   Genes: contig00004_20 or contig00004_22 or contig00022_36 or contig00030_51 or (contig00028_22 and contig00028_23)
   KEGG R02024; MetaNetX MNXR104064

10. Cytidylate kinase (dCMP), EC 2.7.4.13, 2.7.4.14, 2.7.4.25
   ATP + DCMP ⇌ ADP + DCDP  (cytosol)
   Genes: contig00005_142
   Rhea 25094, 25095; KEGG R01665; MetaNetX MNXR97053

11. Nucleoside-diphosphate kinase (ATP:dCDP), EC 2.7.4.6
   ATP + DCDP ⇌ ADP + DCTP  (cytosol)
   Genes: contig00005_129
   Rhea 27678, 27679; KEGG R02326; MetaNetX MNXR101939

12. Nucleoside triphosphate pyrophosphorylase (dctp), EC 3.6.1.12, 3.6.1.65, 3.6.1.9
   DCTP + H2O → DCMP + H+ + Diphosphate  (cytosol)
   Genes: contig00008_71 or contig00025_20 or contig00035_21 or contig00041_28
   Rhea 22636, 22637; KEGG R01668; MetaNetX MNXR97203

13. 5'-nucleotidase (dCMP), EC 3.1.3.5, 3.1.3.89
   DCMP + H2O → Deoxycytidine + Phosphate  (cytosol)
   Genes: contig00003_47 or contig00044_33
   Rhea 29363, 29364; KEGG R01664; MetaNetX MNXR102033

14. Deoxycytidine deaminase, EC 3.5.4.5
   Deoxycytidine + H2O + H+ → Deoxyuridine + Ammonium  (cytosol)
   Genes: contig00002_81 or contig00006_177
   Rhea 13433, 13434; KEGG R02485; MetaNetX MNXR97207

15. Deoxyuridine kinase (ATP:Deoxyuridine), EC 2.7.1.145, 2.7.1.21
   ATP + Deoxyuridine → ADP + DUMP + H+  (cytosol)
   Genes: contig00016_8
   Rhea 28206, 28207; KEGG R02099; MetaNetX MNXR97817

16. 5'-nucleotidase (dUMP), EC 3.1.3.5, 3.1.3.89
   DUMP + H2O → Deoxyuridine + Phosphate  (cytosol)
   Genes: contig00003_47 or contig00008_9 or contig00034_47 or contig00044_33
   Rhea 29355, 29356; KEGG R02102; MetaNetX MNXR102028

17. Deoxyuridine phosphorylase, EC 2.4.2.1, 2.4.2.2, 2.4.2.3, 2.4.2.4
   Deoxyuridine + Phosphate ⇌ 2-Deoxy-D-ribose 1-phosphate + Uracil  (cytosol)
   Genes: contig00001_108
   Rhea 22824, 22825; KEGG R02484; MetaNetX MNXR97818

18. Purine-nucleoside phosphorylase (Deoxyadenosine), EC 2.4.2.1
   Deoxyadenosine + Phosphate ⇌ 2-Deoxy-D-ribose 1-phosphate + Adenine  (cytosol)
   Genes: contig00006_83
   Rhea 27742, 27743; KEGG R02557; MetaNetX MNXR103344

19. Purine-nucleoside phosphorylase (Deoxyguanosine), EC 2.4.2.1, 2.4.2.4
   Deoxyguanosine + Phosphate ⇌ 2-Deoxy-D-ribose 1-phosphate + Guanine  (cytosol)
   Genes: contig00006_83
   Rhea 27738, 27739; KEGG R01969; MetaNetX MNXR103346

20. Purine-nucleoside phosphorylase (Deoxyinosine), EC 2.4.2.1, 2.4.2.4
   Deoxyinosine + Phosphate ⇌ 2-Deoxy-D-ribose 1-phosphate + Hypoxanthine  (cytosol)
   Genes: contig00006_83
   Rhea 27750, 27751; KEGG R02748; MetaNetX MNXR103348

21. Thymidine phosphorylase, EC 2.4.2.2, 2.4.2.4
   Phosphate + Thymidine ⇌ 2-Deoxy-D-ribose 1-phosphate + Thymine  (cytosol)
   Genes: contig00001_108
   Rhea 16037, 16038; KEGG R01570; MetaNetX MNXR104887

22. Hypoxanthine phosphoribosyltransferase (Hypoxanthine), EC 2.4.2.8
   Hypoxanthine + 5-Phospho-alpha-D-ribose 1-diphosphate → IMP + Diphosphate  (cytosol)
   Genes: contig00035_30
   Rhea 17973, 17974; KEGG R01132; MetaNetX MNXR100752

23. Purine-nucleoside phosphorylase (Inosine), EC 2.4.2.1, 2.4.2.15
   Inosine + Phosphate ⇌ Hypoxanthine + Alpha-D-Ribose 1-phosphate  (cytosol)
   Genes: contig00006_83
   Rhea 27646, 27647; KEGG R01863; MetaNetX MNXR103347

24. Purine-nucleoside phosphorylase (Adenosine), EC 2.4.2.1
   Adenosine + Phosphate ⇌ Adenine + Alpha-D-Ribose 1-phosphate  (cytosol)
   Genes: contig00006_83
   Rhea 27642, 27643; KEGG R01561; MetaNetX MNXR103343

25. Adenine deaminase, EC 3.5.4.2
   Adenine + H2O + H+ → Hypoxanthine + Ammonium  (cytosol)
   Genes: contig00031_36 or contig00056_14
   Rhea 23688, 23689; KEGG R01244; MetaNetX MNXR95443

26. Adenine phosphoribosyltransferase, EC 2.4.2.7, 2.4.2.8
   Adenine + 5-Phospho-alpha-D-ribose 1-diphosphate → AMP + Diphosphate  (cytosol)
   Genes: contig00002_220
   Rhea 16609, 16610; KEGG R00190; MetaNetX MNXR95482

27. Purine-nucleoside phosphorylase (Guanosine), EC 2.4.2.1, 2.4.2.15
   Guanosine + Phosphate ⇌ Guanine + Alpha-D-Ribose 1-phosphate  (cytosol)
   Genes: contig00006_83
   Rhea 13233, 13234; KEGG R02147; MetaNetX MNXR103345

28. Guanine deaminase, EC 3.5.4.3
   Guanine + H2O + H+ → Ammonium + Xanthine  (cytosol)
   Genes: contig00012_129
   Rhea 14665, 14666; KEGG R01676; MetaNetX MNXR100464

29. Purine-nucleoside phosphorylase (Xanthosine), EC 2.4.2.-, 2.4.2.1
   Phosphate + Xanthosine ⇌ Alpha-D-Ribose 1-phosphate + Xanthine  (cytosol)
   Genes: contig00006_83
   Rhea 27638, 27639; KEGG R02297; MetaNetX MNXR103349

30. Pyrimidine-nucleoside phosphorylase (uracil), EC 2.4.2.2, 2.4.2.3
   Phosphate + Uridine ⇌ Alpha-D-Ribose 1-phosphate + Uracil  (cytosol)
   Genes: contig00001_108
   Rhea 24388, 24389; KEGG R01876; MetaNetX MNXR103377

31. Uracil phosphoribosyltransferase, EC 2.4.2.9
   5-Phospho-alpha-D-ribose 1-diphosphate + Uracil → Diphosphate + UMP  (cytosol)
   Genes: contig00059_5 or contig00065_12
   Rhea 13017, 13018; KEGG R00966; MetaNetX MNXR105142

32. 5'-nucleotidase (UMP), EC 3.1.3.5
   H2O + UMP → Phosphate + Uridine  (cytosol)
   Genes: contig00003_47 or contig00008_9 or contig00034_47
   Rhea 29359, 29360; KEGG R00963; MetaNetX MNXR102032

33. Uridine kinase  ATPUridine, EC 2.7.1.213, 2.7.1.48
   ATP + Uridine → ADP + H+ + UMP  (cytosol)
   Genes: contig00002_167
   Rhea 16825, 16826; KEGG R00964; MetaNetX MNXR105162

34. UMP kinase, EC 2.7.4.14, 2.7.4.22, 2.7.4.4
   ATP + UMP ⇌ ADP + UDP  (cytosol)
   Genes: contig00001_240 or contig00005_142
   Rhea 24400, 24401; KEGG R00158; MetaNetX MNXR105118

35. Uridine kinase (GTP:Uridine), EC 2.7.1.48
   GTP + Uridine → GDP + H+ + UMP  (cytosol)
   Genes: contig00002_167
   Rhea 27650, 27651; KEGG R00968; MetaNetX MNXR105163

36. Xanthine phosphoribosyltransferase, EC 2.4.2.22, 2.4.2.8
   5-Phospho-alpha-D-ribose 1-diphosphate + Xanthine → Diphosphate + Xanthosine 5'-phosphate  (cytosol)
   Genes: contig00054_3
   Rhea 10800, 10801; KEGG R02142; MetaNetX MNXR105243

37. 5'-nucleotidase (XMP), EC 3.1.3.5
   H2O + Xanthosine 5'-phosphate → Phosphate + Xanthosine  (cytosol)
   Genes: contig00003_47
   Rhea 28530, 28531; KEGG R02719; MetaNetX MNXR102029

38. Guanine phosphoribosyltransferase, EC 2.4.2.22, 2.4.2.7, 2.4.2.8
   Guanine + 5-Phospho-alpha-D-ribose 1-diphosphate → GMP + Diphosphate  (cytosol)
   Genes: contig00035_30
   Rhea 25424, 25425; KEGG R01229; MetaNetX MNXR100409

39. Guanylate kinase (GMP:ATP), EC 2.7.4.8
   ATP + GMP ⇌ ADP + GDP  (cytosol)
   Genes: contig00001_331
   Rhea 20780, 20781; KEGG R00332; MetaNetX MNXR100144

40. 5'-nucleotidase (GMP), EC 3.1.3.5
   GMP + H2O → Guanosine + Phosphate  (cytosol)
   Genes: contig00003_47
   Rhea 27714, 27715; KEGG R01227; MetaNetX MNXR100381

41. Nucleoside triphosphate pyrophosphorylase (ctp), EC 3.6.1.65, 3.6.1.8, 3.6.1.9
   CTP + H2O → CMP + H+ + Diphosphate  (cytosol)
   Genes: contig00008_71 or contig00025_20 or contig00035_21
   Rhea 27762, 27763; KEGG R00515; MetaNetX MNXR102053

42. Ribonucleoside triphosphate reductase  CTP, EC 1.17.4.2
   CTP + Reduced thioredoxin → DCTP + H2O + Oxidized thioredoxin  (cytosol)
   Genes: contig00030_51
   KEGG R02022; MetaNetX MNXR104076

43. Diguanylate cyclase
   2 GTP → Cyclic diguanosine monophosphate + 2 Diphosphate  (cytosol)
   Genes: contig00001_208 or contig00001_27 or contig00005_35 or contig00005_90 or contig00007_82 or contig00009_54 or contig00010_10 or contig00011_14 or contig00024_15 or contig00024_21 or contig00033_17 or contig00038_14
   MetaNetX MNXR97353

44. GTP amine hydrolysis (spontaneous)
   GTP + H2O + H+ → Ammonium + XTP  (cytosol)
   Genes: none (spontaneous)
   MetaNetX MNXR100459

45. Nucleoside triphosphate pyrophosphorylase (xtp), EC 3.6.1.-, 3.6.1.66
   H2O + XTP → H+ + Diphosphate + Xanthosine 5'-phosphate  (cytosol)
   Genes: contig00022_49
   Rhea 28610, 28611; KEGG R02720; MetaNetX MNXR102051

46. Linear diguanylate phosphodiesterase
   5-Phosphoguanylyl(3->5)guanosine + H2O → 2 GMP + H+  (cytosol)
   MetaNetX MNXR101036

47. Nucleoside-diphosphate kinase (ATP:GDP), EC 2.7.4.6
   ATP + GDP ⇌ ADP + GTP  (cytosol)
   Genes: contig00005_129
   Rhea 27686, 27687; KEGG R00330; MetaNetX MNXR96119

48. Nucleoside-diphosphate kinase (ATP:UDP), EC 2.7.4.6
   ATP + UDP ⇌ ADP + UTP  (cytosol)
   Genes: contig00005_129
   Rhea 25098, 25099; KEGG R00156; MetaNetX MNXR101935

49. Nucleoside triphosphate pyrophosphorylase (utp), EC 3.6.1.8, 3.6.1.9
   H2O + UTP → H+ + Diphosphate + UMP  (cytosol)
   Genes: contig00035_21
   Rhea 29395, 29396; KEGG R00662; MetaNetX MNXR102055

50. Ribonucleoside triphosphate reductase  UTP, EC 1.17.4.2
   Reduced thioredoxin + UTP → DUTP + H2O + Oxidized thioredoxin  (cytosol)
   Genes: contig00030_51
   KEGG R02023; MetaNetX MNXR104079

51. DUTP diphosphatase, EC 3.6.1.-, 3.6.1.23, 3.6.1.9
   DUTP + H2O → DUMP + H+ + Diphosphate  (cytosol)
   Genes: contig00041_28
   Rhea 10248, 10249; KEGG R02100; MetaNetX MNXR97822

52. Nucleoside-diphosphate kinase (ATP:dUDP), EC 2.7.4.6
   ATP + DUDP ⇌ ADP + DUTP  (cytosol)
   Genes: contig00005_129
   Rhea 28582, 28583; KEGG R02331; MetaNetX MNXR101938

53. Nicotinate-nucleotide adenylyltransferase, EC 2.7.7.1, 2.7.7.18
   ATP + H+ + Nicotinate D-ribonucleotide ⇌ Deamino-NAD+ + Diphosphate  (cytosol)
   Genes: contig00002_155 or contig00062_3
   Rhea 22860, 22861; KEGG R03005; MetaNetX MNXR101978

54. 5'-nucleotidase (CMP), EC 3.1.3.5, 3.1.3.91
   CMP + H2O → Cytidine + Phosphate  (cytosol)
   Genes: contig00003_47
   Rhea 29367, 29368; KEGG R00511; MetaNetX MNXR102034

55. Cytidine deaminase, EC 3.5.4.5
   Cytidine + H2O + H+ → Ammonium + Uridine  (cytosol)
   Genes: contig00002_81 or contig00006_177
   Rhea 16069, 16070; KEGG R01878; MetaNetX MNXR97039

56. ATP:cytidine 5'-phosphotransferase, EC 2.7.1.213, 2.7.1.48
   ATP + Cytidine → ADP + CMP + H+  (cytosol)
   Genes: contig00002_167
   Rhea 24674, 24675; KEGG R00513; MetaNetX MNXR97041

57. Cytidine kinase (GTP), EC 2.7.1.213, 2.7.1.48
   Cytidine + GTP → CMP + GDP + H+  (cytosol)
   Genes: contig00002_167
   Rhea 28162, 28163; KEGG R00517; MetaNetX MNXR97042

58. 5'-nucleotidase (AMP), EC 3.1.3.5
   AMP + H2O → Adenosine + Phosphate  (cytosol)
   Genes: contig00003_47
   Rhea 29375, 29376; KEGG R00183; MetaNetX MNXR102037

59. Adenosine deaminase, EC 3.5.4.4
   Adenosine + H2O + H+ → Inosine + Ammonium  (cytosol)
   Genes: contig00071_11
   Rhea 24408, 24409; KEGG R01560; MetaNetX MNXR95432

60. Adenosine kinase, EC 2.7.1.20, 2.7.1.74
   Adenosine + ATP → ADP + AMP + H+  (cytosol)
   Genes: contig00049_13
   Rhea 20824, 20825; KEGG R00185; MetaNetX MNXR95456

61. Nucleoside-triphosphatase (GTP), EC 3.6.1.15, 3.6.1.5, 3.6.5.1, 3.6.5.2, 3.6.5.3, 3.6.5.4, 3.6.5.5, 3.6.5.6
   GTP + H2O → GDP + H+ + Phosphate  (cytosol)
   Genes: contig00001_321 or contig00003_132
   Rhea 19669, 19670; KEGG R00335; MetaNetX MNXR102043

62. Nucleoside triphosphate pyrophosphorylase (gtp), EC 3.6.1.-, 3.6.1.8, 3.6.1.9
   GTP + H2O → GMP + H+ + Diphosphate  (cytosol)
   Genes: contig00025_20 or contig00030_5 or contig00035_21
   Rhea 29391, 29392; KEGG R00426; MetaNetX MNXR102052

63. Nucleoside triphosphate pyrophosphorylase (atp), EC 3.6.1.8, 3.6.1.9
   ATP + H2O → AMP + H+ + Diphosphate  (cytosol)
   Genes: contig00035_21
   Rhea 14245, 14246; KEGG R00087; MetaNetX MNXR102054

64. 3',5'-cyclic-nucleotide phosphodiesterase, EC 3.1.4.17, 3.1.4.53
   CAMP + H2O → AMP + H+  (cytosol)
   Genes: contig00025_63 or contig00059_4
   Rhea 25277, 25278; KEGG R00191; MetaNetX MNXR95886

65. Ribonucleoside-diphosphate reductase (ADP), EC 1.17.4.1
   ADP + Reduced thioredoxin → DADP + H2O + Oxidized thioredoxin  (cytosol)
   Genes: contig00004_20 or contig00004_22 or contig00022_36 or contig00030_51 or (contig00028_22 and contig00028_23)
   KEGG R02017; MetaNetX MNXR104060

66. Deoxyadenylate kinase, EC 2.7.4.11, 2.7.4.13, 2.7.4.3
   ATP + DAMP ⇌ ADP + DADP  (cytosol)
   Genes: contig00012_117
   Rhea 23100, 23101; KEGG R01547; MetaNetX MNXR96117

67. Nucleoside-diphosphate kinase (ATP:dADP), EC 2.7.4.6
   ATP + DADP ⇌ ADP + DATP  (cytosol)
   Genes: contig00005_129
   Rhea 27674, 27675; KEGG R01137; MetaNetX MNXR101940

68. DATP amine hydrolysis (spontaneous)
   DATP + H2O + H+ → DITP(4-) + Ammonium  (cytosol)
   Genes: none (spontaneous)
   MetaNetX MNXR97174

69. Nucleoside triphosphate pyrophosphorylase (ditp), EC 3.6.1.-, 3.6.1.66
   DITP(4-) + H2O → DIMP C10H12N4O7P + H+ + Diphosphate  (cytosol)
   Genes: contig00022_49 or contig00035_21
   Rhea 28342, 28343; KEGG R03531; MetaNetX MNXR102050

70. 5'-nucleotidase (dIMP)
   DIMP C10H12N4O7P + H2O → Deoxyinosine + Phosphate  (cytosol)
   Genes: contig00044_33
   Rhea 29383, 29384; MetaNetX MNXR102031

71. Nucleoside triphosphate pyrophosphorylase (datp), EC 3.6.1.19, 3.6.1.9
   DATP + H2O → DAMP + H+ + Diphosphate  (cytosol)
   Genes: contig00001_44 or contig00005_14 or contig00035_21
   Rhea 28334, 28335; MetaNetX MNXR97173

72. 5'-nucleotidase (dAMP), EC 3.1.3.5, 3.1.3.89
   DAMP + H2O → Deoxyadenosine + Phosphate  (cytosol)
   Genes: contig00003_47 or contig00044_33
   Rhea 29371, 29372; KEGG R02088; MetaNetX MNXR102036

73. Deoxyadenosine deaminase, EC 3.5.4.4
   Deoxyadenosine + H2O + H+ → Deoxyinosine + Ammonium  (cytosol)
   Genes: contig00071_11
   Rhea 28190, 28191; KEGG R02556; MetaNetX MNXR97076

74. Ribonucleoside-diphosphate reductase (GDP), EC 1.17.4.1
   GDP + Reduced thioredoxin → DGDP + H2O + Oxidized thioredoxin  (cytosol)
   Genes: contig00004_20 or contig00004_22 or contig00022_36 or contig00030_51 or (contig00028_22 and contig00028_23)
   KEGG R02019; MetaNetX MNXR104062

75. Deoxyguanylate kinase (dGMP:ATP), EC 2.7.4.12, 2.7.4.13, 2.7.4.8
   ATP + DGMP ⇌ ADP + DGDP  (cytosol)
   Genes: contig00001_331
   Rhea 12697, 12698; KEGG R02090; MetaNetX MNXR97320

76. Nucleoside-diphosphate kinase (ATP:dGDP), EC 2.7.4.6
   ATP + DGDP ⇌ ADP + DGTP  (cytosol)
   Genes: contig00005_129
   Rhea 27690, 27691; KEGG R01857; MetaNetX MNXR96118

77. Nucleoside triphosphate pyrophosphorylase (dgtp), EC 3.6.1.-, 3.6.1.19, 3.6.1.9
   DGTP + H2O → DGMP + H+ + Diphosphate  (cytosol)
   Genes: contig00025_20 or contig00030_5 or contig00035_21
   Rhea 28362, 28363; KEGG R01855; MetaNetX MNXR102049

78. 5'-nucleotidase (dGMP), EC 3.1.3.5, 3.1.3.89
   DGMP + H2O → Deoxyguanosine + Phosphate  (cytosol)
   Genes: contig00003_47 or contig00044_33
   Rhea 29379, 29380; KEGG R01968; MetaNetX MNXR102038

79. Ribonucleoside-diphosphate reductase (UDP), EC 1.17.4.1
   Reduced thioredoxin + UDP → DUDP + H2O + Oxidized thioredoxin  (cytosol)
   Genes: contig00004_20 or contig00004_22 or contig00022_36 or contig00030_51 or (contig00028_22 and contig00028_23)
   KEGG R02018; MetaNetX MNXR104066

80. Ribonucleoside triphosphate reductase  ATP, EC 1.17.4.2
   ATP + Reduced thioredoxin → DATP + H2O + Oxidized thioredoxin  (cytosol)
   Genes: contig00030_51
   KEGG R02014; MetaNetX MNXR104070

81. Ribonucleoside triphosphate reductase  GTP, EC 1.17.4.2
   GTP + Reduced thioredoxin → DGTP + H2O + Oxidized thioredoxin  (cytosol)
   Genes: contig00030_51
   KEGG R02020; MetaNetX MNXR104073

82. DTMP kinase, EC 2.7.4.12, 2.7.4.13, 2.7.4.9
   ATP + DTMP ⇌ ADP + DTDP  (cytosol)
   Genes: contig00073_2
   Rhea 13517, 13518; KEGG R02094; MetaNetX MNXR97804

83. Nucleoside-diphosphate kinase (ATP:dTDP), EC 2.7.4.6
   ATP + DTDP ⇌ ADP + DTTP  (cytosol)
   Genes: contig00005_129
   Rhea 27682, 27683; KEGG R02093; MetaNetX MNXR101937

84. Nucleoside triphosphate pyrophosphorylase (dttp), EC 3.6.1.19, 3.6.1.9
   DTTP + H2O → DTMP + H+ + Diphosphate  (cytosol)
   Genes: contig00035_21 or contig00041_28
   Rhea 28534, 28535; KEGG R11323; MetaNetX MNXR97809

85. 5'-nucleotidase (dTMP), EC 3.1.3.35, 3.1.3.5, 3.1.3.89
   DTMP + H2O → Phosphate + Thymidine  (cytosol)
   Genes: contig00003_47 or contig00008_9 or contig00034_47 or contig00044_33
   Rhea 11080, 11081; KEGG R01569; MetaNetX MNXR102035

86. Thymidine kinase (ATP:thymidine), EC 2.7.1.145, 2.7.1.21
   ATP + Thymidine → ADP + DTMP + H+  (cytosol)
   Genes: contig00016_8
   Rhea 19129, 19130; KEGG R01567; MetaNetX MNXR104885

Subsystem: Nucleotide Salvage Pathway